A KEGG organism pathway
Organism: Bacteroides fragilis BOB25 (Prokaryotes > Bacteria > Bacteroidota > Bacteroides)
Projected from a reference pathway through KEGG orthologs, so not all of it need apply to this organism.

[Reactions]
- CDP-choline + (FucNAc4N)1 (GalNAc)2 (Glc)1 (Rib-ol)1 (P)1 (PP-Und)1 => (Cho)1 (FucNAc4N)1 (GalNAc)2 (Glc)1 (Rib-ol)1 (P)2 (PP-Und)1. CDP-choline + G13199 <=> CMP + G13200 (R12821, EC 2.7.8.-). Catalysed by lipopolysaccharide cholinephosphotransferase: VU15_07810, VU15_20370.
- di-trans,poly-cis-Undecaprenyl diphosphate => di-trans,poly-cis-Undecaprenyl phosphate. di-trans,poly-cis-Undecaprenyl diphosphate + H2O <=> di-trans,poly-cis-Undecaprenyl phosphate + Orthophosphate (R05627, EC 3.6.1.27). Catalysed by undecaprenyl-diphosphatase: VU15_21550; undecaprenyl-diphosphatase: VU15_15325.
- N-Acetyl-alpha-D-glucosaminyl-diphospho-ditrans,octacis-undecaprenol + UDP-N-acetyl-D-mannosamine => N-Acetyl-beta-D-mannosaminyl-(1->4)-N-acetyl-alpha-D-glucosaminyl-diphospho-ditrans,octacis-undecaprenol. UDP-N-acetyl-D-mannosamine + N-Acetyl-alpha-D-glucosaminyl-diphospho-ditrans,octacis-undecaprenol <=> N-Acetyl-beta-D-mannosaminyl-(1->4)-N-acetyl-alpha-D-glucosaminyl-diphospho-ditrans,octacis-undecaprenol + UDP (R06129, EC 2.4.1.187). Catalysed by N-acetylglucosaminyldiphosphoundecaprenol N-acetyl-beta-D-mannosaminyltransferase: VU15_12580.
- UDP-D-glucose + 1,2-Diacyl-sn-glycerol => alpha-Glc-DAG. UDP-D-glucose + 1,2-Diacyl-sn-glycerol <=> UDP + alpha-Glc-DAG (R12902, EC 2.4.1.337). Catalysed by 1,2-diacylglycerol 3-alpha-glucosyltransferase: VU15_15235.

Name of this pathway: Teichoic acid biosynthesis - Bacteroides fragilis BOB25
KEGG pathway bfb00552
Class: Metabolism > Glycan biosynthesis and metabolism
